EMBL GEMs bacterium SIT6: Sterol Biosynthesis
Organism: bacterium SIT6
6 reactions and 3 genes.
The model file names no subsystems; reactions are grouped by the subsystem or pathway that their identifiers have in BiGG, VMH, KEGG or MetaCyc, so a group may be only a fragment of its pathway.

1. Mevalonate kinase  atp (MEVK1), EC 2.7.1.36
   ATP + R Mevalonate -> ADP + H+ + R 5 Phosphomevalonate  (cytosol)
   Genes: WP_062350442.1

2. Phosphomevalonate kinase (PMEVK), EC 2.7.4.2
   ATP + R 5 Phosphomevalonate -> ADP + R 5 Diphosphomevalonate  (cytosol)
   Genes: WP_062350448.1

3. Diphosphomevalonate decarboxylase (DPMVD), EC 4.1.1.33
   ATP + R 5 Diphosphomevalonate -> ADP + CO2 + Isopentenyl diphosphate + Phosphate  (cytosol)
   Genes: WP_062350445.1

4. Mevalonate kinase  ctp (MEVK2), EC 2.7.1.36
   CTP + R Mevalonate -> CDP + H+ + R 5 Phosphomevalonate  (cytosol)
   Genes: WP_062350442.1

5. Mevalonate kinase  gtp (MEVK3), EC 2.7.1.36
   GTP + R Mevalonate -> GDP + H+ + R 5 Phosphomevalonate  (cytosol)
   Genes: WP_062350442.1

6. Mevalonate kinase  utp (MEVK4), EC 2.7.1.36
   UTP + R Mevalonate -> H+ + UDP + R 5 Phosphomevalonate  (cytosol)
   Genes: WP_062350442.1